Alanine and Aspartate Metabolism in an organism or community that the file does not name
Subsystem of ModelinRefCondition_pgp181_c (bgoli/cbmpy-dev), a genome-scale metabolic model of an organism or community that the file does not name. It holds 6 reactions.
The model file names no subsystems; reactions are grouped by the subsystem or pathway that their identifiers have in BiGG, VMH, KEGG or MetaCyc, so a group may be only a fragment of its pathway.

1. alanine racemase (ALAR), EC 5.1.1.1
   L-Alanine <-> D-Alanine  (cytosol)

2. aspartate-semialdehyde dehydrogenase, irreversible (ASADi)
   H+ + NADPH + 4-Phospho-L-aspartate -> NADP+ + Phosphate + L-Aspartate 4-semialdehyde  (cytosol)

3. L-asparaginase (ASNN), EC 3.5.1.1, 3.5.1.38, 3.5.5.4
   H2O + L-Asparagine -> L-Aspartate + Ammonium  (cytosol)

4. aspartate transaminase (ASPTA), EC 2.6.1.1
   2-Oxoglutarate + L-Aspartate <-> L-Glutamate + Oxaloacetate  (cytosol)

5. L-aspartate oxidase (ASPO1), EC 1.4.3.16, 1.4.3.2
   L-Aspartate + H2O + O2 -> Ammonium + Oxaloacetate + Hydrogen peroxide  (cytosol)

6. asparagine synthase (glutamine-hydrolysing) (ASNS1), EC 6.3.5.4
   ATP + H2O + L-Glutamine + L-Aspartate -> H+ + Diphosphate + L-Glutamate + AMP + L-Asparagine  (cytosol)